A KEGG organism pathway
Organism: Burkholderia thailandensis E264 (Prokaryotes > Bacteria > Betaproteobacteria > Burkholderia) (part 8 of 10)
Genes are placed on KEGG's reference pathway by orthology. The organism may not use every step.

Further reactions:
* Folate <=> Tetrahydrofolate. Tetrahydrofolate + 2 NADP+ <=> Folate + 2 NADPH + 2 H+ (R00940, EC 1.5.1.3). Catalysed by dihydrofolate reductase: BTH_I1674.
* Dihydrofolate <=> Folate. Dihydrofolate + NADP+ <=> Folate + NADPH + H+ (R02236, EC 1.5.1.3). Catalysed by dihydrofolate reductase: BTH_I1674.
* L-Methionine <=> Methanethiol. O-Acetyl-L-homoserine + Methanethiol <=> L-Methionine + Acetate (R00651, EC 2.5.1.49). Catalysed by O-acetylhomoserine (thiol)-lyase: BTH_II2196.
* Thiosulfate <=> Sulfite. Thiosulfate + Cyanide ion <=> Sulfite + Thiocyanate (R01931, EC 2.8.1.1). Catalysed by thiosulfate/3-mercaptopyruvate sulfurtransferase: BTH_II0610.
* P1,P4-Bis(5'-adenosyl)tetraphosphate <=> ADP. P1,P4-Bis(5'-adenosyl)tetraphosphate + H2O <=> 2 ADP (R00125, EC 3.6.1.41). Catalysed by bis(5'-nucleosyl)-tetraphosphatase (symmetrical): BTH_I1468.
* AMP <=> Adenine. AMP + H2O <=> Adenine + D-Ribose 5-phosphate (R00182, EC 3.2.2.4). Catalysed by AMP nucleosidase: amn (BTH_II0602).
* AMP <=> Adenosine. ATP + Adenosine <=> ADP + AMP (R00185, EC 2.7.1.20). Catalysed by adenosine kinase: BTH_I1158.
* Adenosine <=> Adenine. Adenosine + Orthophosphate <=> Adenine + alpha-D-Ribose 1-phosphate (R01561, EC 2.4.2.1). Catalysed by purine-nucleoside/S-methyl-5'-thioadenosine phosphorylase / adenosine deaminase: BTH_I2254.
* AMP <=> Adenine. AMP + Diphosphate <=> Adenine + 5-Phospho-alpha-D-ribose 1-diphosphate (R00190, EC 2.4.2.7). Catalysed by adenine phosphoribosyltransferase: apt (BTH_I0493).
* 3',5'-Cyclic AMP <=> AMP. 3',5'-Cyclic AMP + H2O <=> AMP (R00191, EC 3.1.4.53). Catalysed by 3',5'-cyclic-AMP phosphodiesterase: BTH_I2835.
* dATP <=> dADP. dATP + Pyruvate <=> dADP + Phosphoenolpyruvate (R01138, EC 2.7.1.40). Catalysed by pyruvate kinase: pyk-1, pyk-2.
* dADP <=> dAMP. ATP + dAMP <=> ADP + dADP (R01547, EC 2.7.4.3). Catalysed by adenylate kinase: BTH_I0739.
* dAMP <=> Deoxyadenosine. dAMP + H2O <=> Deoxyadenosine + Orthophosphate (R02088, EC 3.1.3.5). Catalysed by 5'/3'-nucleotidase: surE.
* ATP <=> dATP. ATP + Formate <=> dATP + CO2 + H2O (R11634, EC 1.1.98.6). Catalysed by ribonucleoside-triphosphate reductase (formate): BTH_I1809.
* Dimethyl sulfone <=> Methanesulfonic acid. Dimethyl sulfone + 2 Reduced FMN + 2 Oxygen <=> Methanesulfonic acid + Formaldehyde + 2 FMN + 2 H2O (R10203, EC 1.14.14.35). Catalysed by dimethylsulfone monooxygenase: msuD (BTH_II1790).
* Methanesulfonic acid <=> Sulfite. Methanesulfonic acid + Reduced FMN + Oxygen <=> FMN + Sulfite + H2O + Formaldehyde (R10206, EC 1.14.14.34, 1.14.14.5). Catalysed by FMN reductase: BTH_II0965; alkanesulfonate monooxygenase: BTH_I2501.
* L-Methionine <=> Methanethiol. L-Methionine + H2O <=> Methanethiol + Ammonia + 2-Oxobutanoate (R00654, EC 4.4.1.11). Catalysed by methionine-gamma-lyase: BTH_II1484.
* L-Methionine <=> L-Methionine S-oxide. L-Methionine + Thioredoxin disulfide + H2O <=> L-Methionine S-oxide + Thioredoxin (R02025, EC 1.8.4.14). Catalysed by L-methionine (R)-S-oxide reductase: BTH_I1745.
* Cob(I)yrinate a,c diamide <=> Adenosyl cobyrinate a,c diamide. Cob(I)yrinate a,c diamide + ATP <=> Adenosyl cobyrinate a,c diamide + Triphosphate (R05220, EC 2.5.1.17). Catalysed by cob(I)alamin adenosyltransferase: BTH_I1293; cob(I)alamin adenosyltransferase: cobO.
* 1-(5'-Phosphoribosyl)-5-amino-4-imidazolecarboxamide <=> 5-Amino-4-imidazolecarboxyamide. 1-(5'-Phosphoribosyl)-5-amino-4-imidazolecarboxamide + Diphosphate <=> 5-Amino-4-imidazolecarboxyamide + 5-Phospho-alpha-D-ribose 1-diphosphate (R04378, EC 2.4.2.7). Catalysed by adenine phosphoribosyltransferase: apt.
* Hypoxanthine <=> Adenine. Adenine + H2O <=> Hypoxanthine + Ammonia (R01244, EC 3.5.4.2). Catalysed by adenine deaminase: BTH_I1612.
* IMP <=> Hypoxanthine. IMP + Diphosphate <=> Hypoxanthine + 5-Phospho-alpha-D-ribose 1-diphosphate (R01132, EC 2.4.2.8). Catalysed by hypoxanthine phosphoribosyltransferase: BTH_I1148.
* Dimethylallyl diphosphate <=> tRNA containing 6-isopentenyladenosine. Dimethylallyl diphosphate + tRNA adenine <=> Diphosphate + tRNA containing 6-isopentenyladenosine (R01122, EC 2.5.1.75). Catalysed by tRNA dimethylallyltransferase: miaA (BTH_I1319).
* 3-Methyl-2-oxobutanoic acid <=> L-Valine. L-Valine + Pyruvate <=> 3-Methyl-2-oxobutanoic acid + L-Alanine (R01215, EC 2.6.1.66). Catalysed by alanine-synthesizing transaminase: BTH_I2197.
* 3-Methyl-2-oxobutanoic acid <=> [Dihydrolipoyllysine-residue (2-methylpropanoyl)transferase] S-(2-methylpropanoyl)dihydrolipoyllysine. 3-Methyl-2-oxobutanoic acid + Enzyme N6-(lipoyl)lysine <=> [Dihydrolipoyllysine-residue (2-methylpropanoyl)transferase] S-(2-methylpropanoyl)dihydrolipoyllysine + CO2 (R01701, EC 1.2.4.4). Catalysed by 2-oxoisovalerate dehydrogenase E1 component subunit alpha: BTH_II0237, BTH_II2304; 2-oxoisovalerate dehydrogenase E1 component subunit beta: BTH_II0238, BTH_II2303.
* 2-Oxobutanoate <=> 2-(alpha-Hydroxypropyl)thiamine diphosphate. 2-Oxobutanoate + Thiamin diphosphate <=> 2-(alpha-Hydroxypropyl)thiamine diphosphate + CO2 (R10996, EC 1.2.4.4). Catalysed by 2-oxoisovalerate dehydrogenase E1 component subunit alpha: BTH_II0237, BTH_II2304; 2-oxoisovalerate dehydrogenase E1 component subunit beta: BTH_II0238, BTH_II2303.
* 2-(alpha-Hydroxypropyl)thiamine diphosphate <=> Enzyme N6-(S-propyldihydrolipoyl)lysine. 2-(alpha-Hydroxypropyl)thiamine diphosphate + Enzyme N6-(lipoyl)lysine <=> Enzyme N6-(S-propyldihydrolipoyl)lysine + Thiamin diphosphate (R10997, EC 1.2.4.4). Catalysed by 2-oxoisovalerate dehydrogenase E1 component subunit alpha: BTH_II0237, BTH_II2304; 2-oxoisovalerate dehydrogenase E1 component subunit beta: BTH_II0238, BTH_II2303.
* (S)-3-Methyl-2-oxopentanoic acid <=> [Dihydrolipoyllysine-residue (2-methylpropanoyl)transferase] S-(2-methylbutanoyl)dihydrolipoyllysine. (S)-3-Methyl-2-oxopentanoic acid + Enzyme N6-(lipoyl)lysine <=> [Dihydrolipoyllysine-residue (2-methylpropanoyl)transferase] S-(2-methylbutanoyl)dihydrolipoyllysine + CO2 (R04225, EC 1.2.4.4). Catalysed by 2-oxoisovalerate dehydrogenase E1 component subunit alpha: BTH_II0237, BTH_II2304; 2-oxoisovalerate dehydrogenase E1 component subunit beta: BTH_II0238, BTH_II2303.
* (S)-2-Methylbutanoyl-CoA <=> [Dihydrolipoyllysine-residue (2-methylpropanoyl)transferase] S-(2-methylbutanoyl)dihydrolipoyllysine. (S)-2-Methylbutanoyl-CoA + Enzyme N6-(dihydrolipoyl)lysine <=> CoA + [Dihydrolipoyllysine-residue (2-methylpropanoyl)transferase] S-(2-methylbutanoyl)dihydrolipoyllysine (R03174, EC 2.3.1.168). Catalysed by 2-oxoisovalerate dehydrogenase E2 component (dihydrolipoyl transacylase): BTH_II0239, BTH_II2302.
* alpha-D-Glucose <=> D-Fructose (R00878, EC 5.3.1.5). Catalysed by xylose isomerase: xylA (BTH_I2338).
* D-Fructose <=> D-Fructose 6-phosphate. ATP + D-Fructose <=> ADP + D-Fructose 6-phosphate (R00760, EC 2.7.1.4). Catalysed by fructokinase: BTH_I0298, BTH_I0693.
* D-Fructose 1-phosphate <=> Glycerone phosphate. D-Fructose 1-phosphate <=> Glycerone phosphate + D-Glyceraldehyde (R02568, EC 4.1.2.13). Catalysed by fructose-bisphosphate aldolase, class II: fba.
* D-Fructose 1-phosphate <=> D-Fructose 1,6-bisphosphate. ATP + D-Fructose 1-phosphate <=> ADP + D-Fructose 1,6-bisphosphate (R13203, EC 2.7.1.56). Catalysed by 1-phosphofructokinase: pfkB (BTH_II0907).
* D-Mannose <=> D-Mannose 6-phosphate. Protein N(pi)-phospho-L-histidine + D-Mannose <=> Protein histidine + D-Mannose 6-phosphate (R02630, EC 2.7.1.191). Catalysed by mannose PTS system EIIA component: BTH_I0411.
* D-Fructose <=> D-Fructose 1-phosphate. Protein N(pi)-phospho-L-histidine + D-Fructose <=> Protein histidine + D-Fructose 1-phosphate (R03232, EC 2.7.1.202). Catalysed by fructose PTS system EIIBC or EIIC component: BTH_II0908.
* alpha-D-Glucose <=> beta-D-Glucose (R01602, EC 5.1.3.3). Catalysed by aldose 1-epimerase: BTH_I1183, BTH_I2336.
* beta-D-Glucose <=> beta-D-Glucose 6-phosphate. ATP + beta-D-Glucose <=> ADP + beta-D-Glucose 6-phosphate (R01600, EC 2.7.1.2). Catalysed by glucokinase: BTH_I1550.
* alpha-D-Glucose <=> Dextrin. Dextrin + H2O <=> D-Glucose + Dextrin (R01791, EC 3.2.1.3). Catalysed by glucoamylase: BTH_II0213.
* CTP <=> CMP. CTP + H2O <=> CMP + Diphosphate (R00515, EC 3.6.1.-). Catalysed by nucleoside triphosphate pyrophosphatase: maf (BTH_I1009).
* CMP <=> Cytidine. CMP + H2O <=> Cytidine + Orthophosphate (R00511, EC 3.1.3.5). Catalysed by 5'/3'-nucleotidase: surE.
* Cytidine <=> Uridine. Cytidine + H2O <=> Uridine + Ammonia (R01878, EC 3.5.4.5). Catalysed by cytidine deaminase: cdd (BTH_II0413).
* Uracil <=> Cytosine. Cytosine + H2O <=> Uracil + Ammonia (R00974, EC 3.5.4.1). Catalysed by cytosine/creatinine deaminase: BTH_II1639.
* CDP <=> CMP. ATP + CMP <=> ADP + CDP (R00512, EC 2.7.4.25). Catalysed by CMP/dCMP kinase: cmk (BTH_I1637).
* dCTP <=> dUTP. dCTP + H2O <=> dUTP + Ammonia (R02325, EC 3.5.4.13). Catalysed by dCTP deaminase: dcd (BTH_I0860).
* dUDP <=> dUMP. ATP + dUMP <=> ADP + dUDP (R02098, EC 2.7.4.9). Catalysed by dTMP kinase: tmk.
* dUTP <=> UTP. UTP + Formate <=> dUTP + CO2 + H2O (R11635, EC 1.1.98.6). Catalysed by ribonucleoside-triphosphate reductase (formate): BTH_I1809.
* CTP <=> dCTP. CTP + Formate <=> dCTP + CO2 + H2O (R11636, EC 1.1.98.6). Catalysed by ribonucleoside-triphosphate reductase (formate): BTH_I1809.
* D-Lysine <=> 6-Amino-2-oxohexanoate. D-Lysine + 2-Oxo acid <=> 6-Amino-2-oxohexanoate + D-Amino acid (R02851, EC 2.6.1.21). Catalysed by D-alanine transaminase: BTH_I0381.
* L-Pipecolate <=> Delta1-Piperideine-2-carboxylate. L-Pipecolate + NAD+ <=> Delta1-Piperideine-2-carboxylate + NADH + H+ (R02201, EC 1.5.1.1). Catalysed by 1-piperideine-2-carboxylate/1-pyrroline-2-carboxylate reductase [NAD(P)H]: BTH_II1457.
* L-Serine <=> D-Serine (R00589, EC 5.1.1.10). Catalysed by amino-acid racemase: BTH_II1157.
* D-Serine <=> Pyruvate. D-Serine <=> Pyruvate + Ammonia (R00221, EC 4.3.1.18). Catalysed by D-serine dehydratase: dsdA (BTH_II0245).
* L-Serine <=> Dehydroalanine. L-Serine <=> Dehydroalanine + H2O (R00590, EC 4.3.1.17). Catalysed by L-serine dehydratase: sdaA-1, sdaA-2.
* L-Serine <=> 5,10-Methylenetetrahydromethanopterin. L-Serine + 5,6,7,8-Tetrahydromethanopterin <=> 5,10-Methylenetetrahydromethanopterin + Glycine + H2O (R09099, EC 2.1.2.1). Catalysed by glycine hydroxymethyltransferase: BTH_I1379, glyA.
* D-Glycerate <=> 2-Hydroxy-3-oxopropanoate. D-Glycerate + NAD+ <=> 2-Hydroxy-3-oxopropanoate + NADH + H+ (R01745, EC 1.1.1.60). Catalysed by 2-hydroxy-3-oxopropionate reductase: BTH_I2171.
* D-Glycerate <=> 2-Hydroxy-3-oxopropanoate. D-Glycerate + NADP+ <=> 2-Hydroxy-3-oxopropanoate + NADPH + H+ (R01747, EC 1.1.1.60). Catalysed by 2-hydroxy-3-oxopropionate reductase: BTH_I2171.
* Chitin <=> N-Acetyl-D-glucosamine. Chitin + H2O <=> N-Acetyl-D-glucosamine + Chitin (R01206, EC 3.2.1.14). Catalysed by chitinase: BTH_I2402.
* N-Acetyl-D-glucosamine <=> N-Acetyl-alpha-D-glucosamine 1-phosphate. N-Acetyl-D-glucosamine + ATP <=> N-Acetyl-alpha-D-glucosamine 1-phosphate + ADP (R08968, EC 2.7.1.162, 2.7.1.-). Catalysed by N-acetylmuramate 1-kinase: BTH_I0574.
* Chitin <=> Chitobiose. Chitin + H2O <=> Chitobiose + Chitin (R02334, EC 3.2.1.14). Catalysed by chitinase: BTH_I2402.
* Chitobiose <=> N-Acetyl-D-glucosamine. Chitobiose + H2O <=> 2 N-Acetyl-D-glucosamine (R00022, EC 3.2.1.52). Catalysed by beta-N-acetylhexosaminidase: BTH_I1735, BTH_I2668; hexosaminidase: BTH_I0451.
* Uroporphyrinogen I <=> Coproporphyrinogen I. Uroporphyrinogen I <=> Coproporphyrinogen I + 4 CO2 (R04972, EC 4.1.1.37). Catalysed by uroporphyrinogen decarboxylase: hemE.
* Protoporphyrin <=> Magnesium protoporphyrin. ATP + Protoporphyrin + Magnesium cation + H2O <=> ADP + Orthophosphate + Magnesium protoporphyrin + 2 H+ (R03877, EC 6.6.1.1). Catalysed by magnesium chelatase subunit I: BTH_I2406.
* Heme <=> Heme O. Heme + H2O + trans,trans-Farnesyl diphosphate <=> Heme O + Diphosphate (R07411, EC 2.5.1.141). Catalysed by heme o synthase: cyoE (BTH_I0435).
* Heme O <=> Heme A. Heme O + H2O + 2 Acceptor <=> Heme A + 2 Reduced acceptor (R07412, EC 1.17.99.9). Catalysed by heme a synthase: BTH_I0434.
* L-Proline <=> 1-Pyrroline-2-carboxylate. L-Proline + NAD+ <=> 1-Pyrroline-2-carboxylate + NADH + H+ (R01246, EC 1.5.1.1). Catalysed by 1-piperideine-2-carboxylate/1-pyrroline-2-carboxylate reductase [NAD(P)H]: BTH_II1457.
* L-Proline <=> 1-Pyrroline-2-carboxylate. L-Proline + NADP+ <=> 1-Pyrroline-2-carboxylate + NADPH + H+ (R01249, EC 1.5.1.1). Catalysed by 1-piperideine-2-carboxylate/1-pyrroline-2-carboxylate reductase [NAD(P)H]: BTH_II1457.
* Hydroxyproline <=> L-1-Pyrroline-3-hydroxy-5-carboxylate. Hydroxyproline + NAD+ <=> L-1-Pyrroline-3-hydroxy-5-carboxylate + NADH + H+ (R03291, EC 1.5.1.2). Catalysed by pyrroline-5-carboxylate reductase: proC.
* Hydroxyproline <=> L-1-Pyrroline-3-hydroxy-5-carboxylate. Hydroxyproline + NADP+ <=> L-1-Pyrroline-3-hydroxy-5-carboxylate + NADPH + H+ (R03293, EC 1.5.1.2). Catalysed by pyrroline-5-carboxylate reductase: proC.
* alpha-D-Ribose 1-phosphate <=> D-Ribose 5-phosphate (R01057, EC 5.4.2.2). Catalysed by phosphomannomutase / phosphoglucomutase: BTH_I1489.
* UMP <=> UTP. UTP + H2O <=> UMP + Diphosphate (R00662, EC 3.6.1.-). Catalysed by nucleoside triphosphate pyrophosphatase: maf.
* UMP <=> Uridine. UMP + H2O <=> Uridine + Orthophosphate (R00963, EC 3.1.3.5). Catalysed by 5'/3'-nucleotidase: surE.
* UMP <=> Uracil. UMP + Diphosphate <=> Uracil + 5-Phospho-alpha-D-ribose 1-diphosphate (R00966, EC 2.4.2.9). Catalysed by uracil phosphoribosyltransferase: upp (BTH_I1016); pyrimidine operon attenuation protein / uracil phosphoribosyltransferase: BTH_I1464.
* Thiamin diphosphate <=> Thiamin monophosphate. Thiamin diphosphate + H2O <=> Thiamin monophosphate + Orthophosphate (R00615, EC 3.6.1.-). Catalysed by ribosome biogenesis GTPase / thiamine phosphate phosphatase: BTH_I1668.
* Thiamin diphosphate <=> Thiamin triphosphate. Thiamin diphosphate + ADP <=> Thiamin triphosphate + AMP (R11319, EC 2.7.4.3). Catalysed by adenylate kinase: BTH_I0739.
* 1-Phosphatidyl-D-myo-inositol <=> Inositol 1-phosphate. 1-Phosphatidyl-D-myo-inositol + H2O <=> Inositol 1-phosphate + 1,2-Diacyl-sn-glycerol (R03332, EC 3.1.4.3). Catalysed by phospholipase C: plcN (BTH_I0317), BTH_I1762, BTH_II0078, BTH_II1106, BTH_II1636.
* Inositol 1-phosphate <=> myo-Inositol. Inositol 1-phosphate + H2O <=> myo-Inositol + Orthophosphate (R01185, EC 3.1.3.25). Catalysed by myo-inositol-1(or 4)-monophosphatase: BTH_I1934.
* myo-Inositol <=> 2,4,6/3,5-Pentahydroxycyclohexanone. myo-Inositol + NAD+ <=> 2,4,6/3,5-Pentahydroxycyclohexanone + NADH + H+ (R01183, EC 1.1.1.18). Catalysed by myo-inositol 2-dehydrogenase / D-chiro-inositol 1-dehydrogenase: BTH_I2641, BTH_I2642.
* 2,4,6/3,5-Pentahydroxycyclohexanone <=> 3D-3,5/4-Trihydroxycyclohexane-1,2-dione. 2,4,6/3,5-Pentahydroxycyclohexanone <=> 3D-3,5/4-Trihydroxycyclohexane-1,2-dione + H2O (R02782, EC 4.2.1.44). Catalysed by inosose dehydratase: BTH_I2649.
* 3D-3,5/4-Trihydroxycyclohexane-1,2-dione <=> 5-Deoxy-D-glucuronate. 3D-3,5/4-Trihydroxycyclohexane-1,2-dione + H2O <=> 5-Deoxy-D-glucuronate (R08603, EC 3.7.1.22). Catalysed by 3D-(3,5/4)-trihydroxycyclohexane-1,2-dione acylhydrolase (decyclizing): BTH_I2648.
* 5-Deoxy-D-glucuronate <=> 2-Deoxy-5-keto-D-gluconic acid (R08503, EC 5.3.1.30). Catalysed by 5-deoxy-glucuronate isomerase: BTH_I2650.
* Menaquinone <=> Menaquinol. Menaquinone + H+ + NADH <=> Menaquinol + NAD+ (R02964, EC 1.6.5.2). Catalysed by NAD(P)H dehydrogenase (quinone): BTH_I2619, BTH_I3113.
* 4-Hydroxybenzoate <=> 4-Hydroxybenzaldehyde. 4-Hydroxybenzaldehyde + NAD+ + H2O <=> 4-Hydroxybenzoate + NADH + H+ (R01293, EC 1.2.1.28). Catalysed by benzaldehyde dehydrogenase (NAD): BTH_I0706.
* 4-Hydroxybenzoate <=> 3,4-Dihydroxybenzoate. 4-Hydroxybenzoate + Oxygen + NADPH + H+ <=> 3,4-Dihydroxybenzoate + NADP+ + H2O (R01298, EC 1.14.13.2). Catalysed by p-hydroxybenzoate 3-monooxygenase: BTH_II0045.
* 2-Polyprenyl-6-methoxyphenol <=> 2-Polyprenyl-6-methoxy-1,4-benzoquinone. 2-Polyprenyl-6-methoxyphenol + Oxygen <=> 2-Polyprenyl-6-methoxy-1,4-benzoquinone + H2O (R08773, EC 1.14.13.-). Catalysed by 2-octaprenyl-6-methoxyphenol hydroxylase: BTH_I1253.
* 2-Polyprenyl-6-methoxy-1,4-benzoquinone <=> 2-Polyprenyl-3-methyl-6-methoxy-1,4-benzoquinone. 2-Polyprenyl-6-methoxy-1,4-benzoquinone + S-Adenosyl-L-methionine <=> 2-Polyprenyl-3-methyl-6-methoxy-1,4-benzoquinone + S-Adenosyl-L-homocysteine (R08774). Catalysed by demethylmenaquinone methyltransferase / 2-methoxy-6-polyprenyl-1,4-benzoquinol methylase: BTH_I0553.
* 2-Polyprenyl-3-methyl-6-methoxy-1,4-benzoquinone <=> 2-Polyprenyl-3-methyl-5-hydroxy-6-methoxy-1,4-benzoquinone. 2-Polyprenyl-3-methyl-6-methoxy-1,4-benzoquinone + Reduced acceptor + Oxygen <=> 2-Polyprenyl-3-methyl-5-hydroxy-6-methoxy-1,4-benzoquinone + Acceptor + H2O (R08775, EC 1.14.13.-). Catalysed by 3-demethoxyubiquinol 3-hydroxylase: BTH_I1108.
* Links Ubiquinol and Ubiquinone. 2 Ubiquinol + Oxygen + 4 H+ <=> 2 Ubiquinone + 2 H2O + 4 H+ (R11325, EC 7.1.1.7). Catalysed by cytochrome bd ubiquinol oxidase subunit I: BTH_I0454, BTH_II2148; cytochrome bd ubiquinol oxidase subunit II: cydB-1 (BTH_I0453), cydB-2 (BTH_II2149).
* Links Ubiquinol and Ubiquinone. 2 Ubiquinol + Oxygen + 8 H+ <=> 2 Ubiquinone + 2 H2O + 8 H+ (R11335, EC 7.1.1.3). Catalysed by cytochrome o ubiquinol oxidase subunit II: BTH_I1788, BTH_II0479; cytochrome o ubiquinol oxidase subunit I: BTH_I1787, BTH_II0480.
* meso-2,6-Diaminoheptanedioate <=> UDP-N-acetylmuramoyl-L-alanyl-gamma-D-glutamyl-meso-2,6-diaminopimelate. ATP + UDP-N-acetylmuramoyl-L-alanyl-D-glutamate + meso-2,6-Diaminoheptanedioate <=> ADP + Orthophosphate + UDP-N-acetylmuramoyl-L-alanyl-gamma-D-glutamyl-meso-2,6-diaminopimelate (R02788, EC 6.3.2.13). Catalysed by UDP-N-acetylmuramoyl-L-alanyl-D-glutamate--2,6-diaminopimelate ligase: BTH_I1113.
* UDP-N-acetylmuramoyl-L-alanyl-gamma-D-glutamyl-meso-2,6-diaminopimelate <=> UDP-N-acetylmuramoyl-L-alanyl-D-glutamyl-6-carboxy-L-lysyl-D-alanyl-D-alanine. ATP + UDP-N-acetylmuramoyl-L-alanyl-gamma-D-glutamyl-meso-2,6-diaminopimelate + D-Alanyl-D-alanine <=> ADP + Orthophosphate + UDP-N-acetylmuramoyl-L-alanyl-D-glutamyl-6-carboxy-L-lysyl-D-alanyl-D-alanine (R04617, EC 6.3.2.10). Catalysed by UDP-N-acetylmuramoyl-tripeptide--D-alanyl-D-alanine ligase: BTH_I1114.
* UDP-N-acetylmuramoyl-L-alanyl-D-glutamyl-6-carboxy-L-lysyl-D-alanyl-D-alanine <=> Undecaprenyl-diphospho-N-acetylmuramoyl-L-alanyl-D-glutamyl-meso-2,6-diaminopimeloyl-D-alanyl-D-alanine. UDP-N-acetylmuramoyl-L-alanyl-D-glutamyl-6-carboxy-L-lysyl-D-alanyl-D-alanine + di-trans,poly-cis-Undecaprenyl phosphate <=> UMP + Undecaprenyl-diphospho-N-acetylmuramoyl-L-alanyl-D-glutamyl-meso-2,6-diaminopimeloyl-D-alanyl-D-alanine (R05630, EC 2.7.8.13). Catalysed by phospho-N-acetylmuramoyl-pentapeptide-transferase: mraY (BTH_I1115).
* Undecaprenyl-diphospho-N-acetylmuramoyl-L-alanyl-D-glutamyl-meso-2,6-diaminopimeloyl-D-alanyl-D-alanine <=> Undecaprenyl-diphospho-N-acetylmuramoyl-(N-acetylglucosamine)-L-alanyl-D-glutamyl-meso-2,6-diaminopimeloyl-D-alanyl-D-alanine. Undecaprenyl-diphospho-N-acetylmuramoyl-L-alanyl-D-glutamyl-meso-2,6-diaminopimeloyl-D-alanyl-D-alanine + UDP-N-acetyl-alpha-D-glucosamine <=> Undecaprenyl-diphospho-N-acetylmuramoyl-(N-acetylglucosamine)-L-alanyl-D-glutamyl-meso-2,6-diaminopimeloyl-D-alanyl-D-alanine + UDP (R05032, EC 2.4.1.227). Catalysed by UDP-N-acetylglucosamine--N-acetylmuramyl-(pentapeptide) pyrophosphoryl-undecaprenol N-acetylglucosamine transferase: murG (BTH_I1118).
* D-Glucose <=> Sucrose. D-Glucose + Levan <=> Sucrose + Levan (R05140, EC 2.4.1.10). Catalysed by levansucrase: BTH_II1872.
* alpha,alpha-Trehalose <=> D-Glucose. alpha,alpha-Trehalose + H2O <=> 2 D-Glucose (R00010, EC 3.2.1.28). Catalysed by alpha,alpha-trehalase: BTH_II1752.
* UDP-glucose <=> alpha,alpha'-Trehalose 6-phosphate. UDP-glucose + alpha-D-Glucose 6-phosphate <=> UDP + alpha,alpha'-Trehalose 6-phosphate (R02737, EC 2.4.1.15). Catalysed by trehalose 6-phosphate synthase: BTH_I0900, BTH_I1753.
* alpha,alpha'-Trehalose 6-phosphate <=> alpha,alpha-Trehalose. alpha,alpha'-Trehalose 6-phosphate + H2O <=> alpha,alpha-Trehalose + Orthophosphate (R02778, EC 3.1.3.12). Catalysed by trehalose 6-phosphate phosphatase: otsB (BTH_I1752).
* UDP-glucose <=> Cellulose. UDP-glucose + Cellulose <=> UDP + Cellulose (R02889, EC 2.4.1.12). Catalysed by cellulose synthase (UDP-forming): BTH_II0797.
* Cellobiose <=> D-Glucose. Cellobiose + H2O <=> 2 D-Glucose (R00306, EC 3.2.1.21). Catalysed by beta-glucosidase: bglB.
* Cellodextrin <=> Cellobiose. Cellodextrin + (n-2) H2O <=> (n-2) D-Glucose + Cellobiose (R02887, EC 3.2.1.21). Catalysed by beta-glucosidase: bglB.
* beta-D-Glucoside <=> D-Glucose. beta-D-Glucoside + H2O <=> D-Glucose + ROH (R03527, EC 3.2.1.21). Catalysed by beta-glucosidase: bglB.
* D-Glucuronolactone <=> D-Glucarate. D-Glucuronolactone + NAD+ + 2 H2O <=> D-Glucarate + NADH + H+ (R02957, EC 1.2.1.3). Catalysed by aldehyde dehydrogenase (NAD+): BTH_I0877, BTH_I2271.
* D-Glucarate <=> 5-Dehydro-4-deoxy-D-glucarate. D-Glucarate <=> 5-Dehydro-4-deoxy-D-glucarate + H2O (R02752, EC 4.2.1.40). Catalysed by glucarate dehydratase: BTH_I0189.
* 5-Dehydro-4-deoxy-D-glucarate <=> 2,5-Dioxopentanoate. 5-Dehydro-4-deoxy-D-glucarate <=> 2,5-Dioxopentanoate + H2O + CO2 (R02279, EC 4.2.1.41). Catalysed by 5-dehydro-4-deoxyglucarate dehydratase: BTH_I0185.
* 5-Dehydro-4-deoxy-D-glucarate <=> 2-Hydroxy-3-oxopropanoate. 5-Dehydro-4-deoxy-D-glucarate <=> Pyruvate + 2-Hydroxy-3-oxopropanoate (R02754, EC 4.1.2.20). Catalysed by 2-dehydro-3-deoxyglucarate aldolase: BTH_I0140.
* D-Glucarate <=> 2-Dehydro-3-deoxy-D-glucarate. D-Glucarate <=> 2-Dehydro-3-deoxy-D-glucarate + H2O (R08056, EC 4.2.1.40). Catalysed by glucarate dehydratase: BTH_I0189.
* 2-Dehydro-3-deoxy-L-arabinonate <=> 2,5-Dioxopentanoate. 2-Dehydro-3-deoxy-L-arabinonate <=> 2,5-Dioxopentanoate + H2O (R02278, EC 4.2.1.43). Catalysed by 2-keto-3-deoxy-L-arabinonate dehydratase: BTH_II1630.
* L-Arabinose <=> L-Arabinono-1,4-lactone. L-Arabinose + NAD+ <=> L-Arabinono-1,4-lactone + NADH + H+ (R01757, EC 1.1.1.376). Catalysed by L-arabinose 1-dehydrogenase: BTH_II1629.
* L-Arabinono-1,4-lactone <=> L-Arabinonate. L-Arabinono-1,4-lactone + H2O <=> L-Arabinonate (R02526, EC 3.1.1.15). Catalysed by L-arabinonolactonase: BTH_II1625.
* L-Arabinonate <=> 2-Dehydro-3-deoxy-L-arabinonate. L-Arabinonate <=> 2-Dehydro-3-deoxy-L-arabinonate + H2O (R02522, EC 4.2.1.25). Catalysed by L-arabonate dehydrase: BTH_II1632.
* L-Arabinose <=> L-Arabinono-1,4-lactone. L-Arabinose + NADP+ <=> L-Arabinono-1,4-lactone + NADPH + H+ (R10787, EC 1.1.1.376). Catalysed by L-arabinose 1-dehydrogenase: BTH_II1629.
* O-Succinyl-L-homoserine <=> L-Homocysteine. O-Succinyl-L-homoserine + Hydrogen sulfide <=> L-Homocysteine + Succinate (R01288, EC 2.5.1.-). Catalysed by O-succinylhomoserine sulfhydrylase: metZ (BTH_II0687).
* Toluate <=> cis-1,2-Dihydroxy-4-methylcyclohexa-3,5-diene-1-carboxylate. Toluate + Oxygen + NADPH + H+ <=> cis-1,2-Dihydroxy-4-methylcyclohexa-3,5-diene-1-carboxylate + NADP+ (R05291, EC 1.14.12.-). Catalysed by benzoate/toluate 1,2-dioxygenase subunit alpha: BTH_II0473; benzoate/toluate 1,2-dioxygenase subunit beta: BTH_II0472; benzoate/toluate 1,2-dioxygenase reductase component: BTH_II0471.
* cis-1,2-Dihydroxy-4-methylcyclohexa-3,5-diene-1-carboxylate <=> 4-Methylcatechol. cis-1,2-Dihydroxy-4-methylcyclohexa-3,5-diene-1-carboxylate + NADP+ <=> 4-Methylcatechol + CO2 + NADPH + H+ (R05293, EC 1.3.1.67). Catalysed by dihydroxycyclohexadiene carboxylate dehydrogenase: BTH_II0470.
* Indole-3-acetaldehyde <=> Indole-3-acetate. Indole-3-acetaldehyde + NAD+ + H2O <=> Indole-3-acetate + NADH + H+ (R02678, EC 1.2.1.3). Catalysed by aldehyde dehydrogenase (NAD+): BTH_I0877, BTH_I2271.
* (Indol-3-yl)acetamide <=> Indole-3-acetate. (Indol-3-yl)acetamide + H2O <=> Indole-3-acetate + Ammonia (R03096, EC 3.5.1.4, 3.5.1.-). Catalysed by amidase: BTH_I1032, BTH_I3161, BTH_II0320, BTH_II0721, BTH_II1476, BTH_II1486, BTH_II2331; indoleacetamide hydrolase: BTH_II2204.
* Phenylacetyl-CoA <=> Phenylacetic acid. Phenylacetyl-CoA + H2O <=> Phenylacetic acid + CoA (R09840, EC 3.1.2.-). Catalysed by acyl-CoA thioesterase: paaD (BTH_I2903).
* 3-Oxoadipyl-CoA <=> 3-Oxoadipate. Succinyl-CoA + 3-Oxoadipate <=> Succinate + 3-Oxoadipyl-CoA (R02990, EC 2.8.3.6). Catalysed by 3-oxoadipate CoA-transferase, alpha subunit: BTH_II0046; 3-oxoadipate CoA-transferase, beta subunit: BTH_II0047.
* 3,4-Dihydroxyphenylacetaldehyde <=> 3,4-Dihydroxyphenylacetate. 3,4-Dihydroxyphenylacetaldehyde + NAD+ + H2O <=> 3,4-Dihydroxyphenylacetate + NADH + H+ (R03300, EC 1.2.1.39). Catalysed by phenylacetaldehyde dehydrogenase: BTH_I0050, pad, BTH_II1537.
* L-Formylkynurenine <=> Formylanthranilate. L-Formylkynurenine + H2O <=> Formylanthranilate + L-Alanine (R03936, EC 3.7.1.3). Catalysed by kynureninase: kynU.
* Formylanthranilate <=> Anthranilate. Formylanthranilate + H2O <=> Formate + Anthranilate (R00988, EC 3.5.1.9). Catalysed by arylformamidase: BTH_I0711.
* Anthranilate <=> L-Kynurenine. L-Kynurenine + H2O <=> Anthranilate + L-Alanine (R00987, EC 3.7.1.3). Catalysed by kynureninase: kynU.
* 3-Hydroxyanthranilate <=> Cinnavalininate. 2 3-Hydroxyanthranilate + 4 Oxygen <=> Cinnavalininate + 2 Superoxide + 2 Hydrogen peroxide + 2 H+ (R02670, EC 1.11.1.21, 1.11.1.6). Catalysed by catalase: BTH_I0072; catalase-peroxidase: katG.
* Nicotinate D-ribonucleotide <=> Nicotinate. Nicotinate D-ribonucleotide + Diphosphate + ADP + Orthophosphate <=> Nicotinate + 5-Phospho-alpha-D-ribose 1-diphosphate + ATP + H2O + H+ (R01724, EC 6.3.4.21). Catalysed by nicotinate phosphoribosyltransferase: BTH_I0625, pncB (BTH_I1697).
* Nicotinate <=> Nicotinamide. Nicotinamide + H2O <=> Nicotinate + Ammonia (R01268, EC 3.5.1.19). Catalysed by nicotinamidase/pyrazinamidase: BTH_I2143.
* Nicotinate D-ribonucleotide <=> Nicotinate D-ribonucleoside. Nicotinate D-ribonucleotide + H2O <=> Nicotinate D-ribonucleoside + Orthophosphate (R03346, EC 3.1.3.5). Catalysed by 5'/3'-nucleotidase: surE.
* NAD+ <=> NADP+. ATP + NAD+ <=> ADP + NADP+ (R00104, EC 2.7.1.23). Catalysed by NAD+ kinase: BTH_I1301.
* NAD+ <=> NADP+. NADPH + NAD+ + H+ <=> NADP+ + NADH + H+ (R13176, EC 7.1.1.1). Catalysed by proton-translocating NAD(P)+ transhydrogenase subunit alpha: BTH_I1259, BTH_I1260; proton-translocating NAD(P)+ transhydrogenase subunit beta: BTH_I1261.
* dGDP <=> dGTP. dGTP + Pyruvate <=> dGDP + Phosphoenolpyruvate (R01858, EC 2.7.1.40). Catalysed by pyruvate kinase: pyk-1, pyk-2.
* dGDP <=> dGMP. ATP + dGMP <=> ADP + dGDP (R02090, EC 2.7.4.8). Catalysed by guanylate kinase: BTH_I1586.
* dCDP <=> dCMP. ATP + dCMP <=> ADP + dCDP (R01665, EC 2.7.4.25). Catalysed by CMP/dCMP kinase: cmk.
* Links Enzyme N6-(lipoyl)lysine + 4-Methyl-2-oxopentanoate and [Dihydrolipoyllysine-residue (2-methylpropanoyl)transferase] S-(3-methylbutanoyl)dihydrolipoyllysine. 4-Methyl-2-oxopentanoate + Enzyme N6-(lipoyl)lysine <=> [Dihydrolipoyllysine-residue (2-methylpropanoyl)transferase] S-(3-methylbutanoyl)dihydrolipoyllysine + CO2 (R01702, EC 1.2.4.4). Catalysed by 2-oxoisovalerate dehydrogenase E1 component subunit alpha: BTH_II0237, BTH_II2304; 2-oxoisovalerate dehydrogenase E1 component subunit beta: BTH_II0238, BTH_II2303.
* L-Alanine <=> Pyruvate. L-Alanine + NAD+ + H2O <=> Pyruvate + Ammonia + NADH + H+ (R00396, EC 1.4.1.1). Catalysed by alanine dehydrogenase: ald (BTH_II0922).
* L-Alanine <=> D-Alanine (R00401, EC 5.1.1.1). Catalysed by alanine racemase: alr-1 (BTH_I2007), alr-2 (BTH_II1715).
* (1R,6S)-1,6-Dihydroxycyclohexa-2,4-diene-1-carboxylate <=> Benzoate. Benzoate + NADPH + H+ + Oxygen <=> (1R,6S)-1,6-Dihydroxycyclohexa-2,4-diene-1-carboxylate + NADP+ (R05622, EC 1.14.12.10). Catalysed by benzoate/toluate 1,2-dioxygenase subunit alpha: BTH_II0473; benzoate/toluate 1,2-dioxygenase subunit beta: BTH_II0472; benzoate/toluate 1,2-dioxygenase reductase component: BTH_II0471.

Name of this pathway: Metabolic pathways - Burkholderia thailandensis E264
KEGG pathway bte01100
